One subsystem of AGORA2 Bacillus cereus HuB4 4, a genome-scale metabolic model of Bacillus cereus HuB4 4, version 2.01: 16 reactions and 29 genes.

reaction | equation | compartment | EC | gene rule | PMID
Allulose 6-phosphate epimerase | Allulose 6-phosphate ⇌ D-Fructose 6-phosphate | cytosol | 5.1.3, 5.1.3.- | IGM_RS29410 | -
ADP:D-fructose-6-phosphate 1-phosphotransferase | ADP + D-Fructose 6-phosphate ⇌ AMP + D-Fructose 1,6-bisphosphate + H+ | cytosol | - | WP_001132863.1 or IGM_RS03145 | -
ITP:D-fructose-6-phosphate 1-phosphotransferase | D-Fructose 6-phosphate + ITP(3-) ⇌ D-Fructose 1,6-bisphosphate + H+ + IDP(3-) | cytosol | - | IGM_RS30685 or IGM_RS30680 or WP_000148217.1 | -
Mannose-6-Phosphate Isomerase | D-Mannose 6-phosphate ⇌ D-Fructose 6-phosphate | cytosol | 5.3.1.8 | IGM_RS16595 or IGM_RS17870 | -
UTP:D-Fructose-6-Phosphate 1-Phosphotransferase | D-Fructose 6-phosphate + UTP → D-Fructose 1,6-bisphosphate + H+ + UDP | cytosol | - | WP_000148217.1 or IGM_RS30680 or IGM_RS30685 | -
ATP:erythritol 4-phosphotransferase | ATP + Erythritol ⇌ ADP + D-Erythritol 4-phosphate | cytosol | - | IGM_RS05470 or WP_000760013.1 | -
D-Fructose 1-Phosphate D-Glyceraldehyde-3-Phosphate-Lyase | D-Fructose 1-phosphate ⇌ Dihydroxyacetone phosphate + D-Glyceraldehyde | cytosol | 4.1.2.13 | IGM_RS29800 | -
Triokinase | ATP + D-Glyceraldehyde → ADP + Glyceraldehyde 3-phosphate + H+ | cytosol | 2.7.1.28 | IGM_RS01085 or IGM_RS00430 or IGM_RS04035 or IGM_RS12990 or IGM_RS07250 or WP_016097543.1 or IGM_RS15390 | -
Fructose-2, 6-Bisphosphate 2-Phosphatase | beta-D-fructofuranose 2,6-bisphosphate(4-) + H2O → D-Fructose 6-phosphate + phosphate | cytosol | 3.1.3.46 | IGM_RS17410 or IGM_RS22575 | -
Fucokinase | ATP + L-fucose → ADP + L-Fucose 1-phosphate + H+ | cytosol | 2.7.1.52 | WP_000640856.1 or IGM_RS20190 | -
mannose-1-phosphate guanylyltransferase | GTP + H+ + D-Mannose 1-phosphate → GDP-alpha-D-mannose(2-) + Diphosphate | cytosol | 2.7.7.13 | IGM_RS23380 or IGM_RS23380 | -
Phosphomannomutase | D-Mannose 1-phosphate ⇌ D-Mannose 6-phosphate | cytosol | 5.4.2.8 | IGM_RS23380 | -
salicylaldehyde:NAD+ oxidoreductase | H2O + NAD+ + Salicylaldehyde ⇌ 2 H+ + NADH + Salicylic acid, o-Hydroxybenzoic acid | cytosol | - | WP_000414849.1 or WP_000591707.1 or IGM_RS20765 or IGM_RS13610 | -
xylose isomerase | D-glucose ⇌ D-Fructose | cytosol | 5.3.1.5 | IGM_RS26640 or WP_000103654.1 | -
Hexokinase (D-Fructose:ATP) | ATP + D-Fructose → ADP + D-Fructose 6-phosphate + H+ | cytosol | 2.7.1.1, 2.7.1.4 | - | -
UTP:D-Tagatose 6-phosphate 1-phosphotransferase | D-Tagatose 6-phosphate + UTP ⇌ H+ + D-Tagatose 1,6-biphosphate + UDP | cytosol | - | IGM_RS30685 or IGM_RS30680 or WP_000148217.1 | -

Genes: WP_001132863.1, IGM_RS03145, IGM_RS29410, IGM_RS05470, WP_000760013.1, IGM_RS29800, IGM_RS17410, IGM_RS22575, WP_000640856.1, IGM_RS20190, IGM_RS30685, IGM_RS30680, WP_000148217.1, IGM_RS23380, IGM_RS16595, IGM_RS17870, WP_000414849.1, WP_000591707.1, IGM_RS20765, IGM_RS13610, IGM_RS01085, IGM_RS00430, IGM_RS04035, IGM_RS12990, IGM_RS07250, WP_016097543.1, IGM_RS15390, IGM_RS26640, WP_000103654.1

Subsystem: Fructose and mannose metabolism